Citric acid cycle in Staphylococcus aureus subsp aureus str JKD6008
Subsystem of AGORA2 Staphylococcus aureus subsp aureus str JKD6008, a genome-scale metabolic model of Staphylococcus aureus subsp aureus str JKD6008, version 2.01. It holds 21 reactions and 21 genes.

1. aconitase (half-reaction A, Citrate hydro-lyase) (ACONTa), EC 4.2.1.3
   Citrate <-> cis-Aconitate + Water  (cytosol)
   Genes: SAA6008_RS06955 and unknown gene

2. aconitase (half-reaction B, Isocitrate hydro-lyase) (ACONTb), EC 4.2.1.3
   cis-Aconitate + Water <-> Isocitrate  (cytosol)
   Genes: unknown gene and SAA6008_RS06955

3. isocitrate dehydrogenase NAD irreversible (ICDHxi)
   Isocitrate + Nicotinamide adenine dinucleotide -> 2-Oxoglutarate + Carbon dioxide + Nicotinamide adenine dinucleotide - reduced  (cytosol)

4. 2-oxoglutarate synthase (rev) (OOR2r), EC 1.2.7.3
   Carbon dioxide + Reduced ferredoxin + Succinyl-CoA <-> 2-Oxoglutarate + Coenzyme A + Oxidized ferredoxin + proton  (cytosol)
   Genes: 546342.4.1313_14.peg

5. 2-oxoglutarate dehydrogenase (r0163c), EC 1.2.4.2
   2-Oxoglutarate + proton + Thiamine diphosphate -> 3-Carboxy-1-hydroxypropyl-ThPP + Carbon dioxide  (cytosol)
   Genes: 546342.4.1455_12.peg or 546342.4.1456_11.peg

6. 3-Carboxy-1-hydroxypropyl-ThPP:lipoamide (3CARLPDH), EC 1.2.4.2
   3-Carboxy-1-hydroxypropyl-ThPP + lipoamide <-> S-Succinyldihydrolipoamide + Thiamine diphosphate  (cytosol)
   Genes: 546342.4.1455_12.peg or 546342.4.1456_11.peg

7. Isocitrate Dehydrogenase (NADP) (ICDHy), EC 1.1.1.42
   Isocitrate + Nicotinamide adenine dinucleotide phosphate -> 2-Oxoglutarate + Carbon dioxide + Nicotinamide adenine dinucleotide phosphate - reduced  (cytosol)
   Genes: 546342.4.1751_7.peg

8. Oxaloacetate synthase, reversible (OAASr), EC 2.3.3.1, 2.3.3.3, 4.1.3.7
   Citrate + Coenzyme A + proton <-> Acetyl-CoA + Water + Oxaloacetate  (cytosol)
   Genes: 546342.4.1752.peg

9. Malate Dehydrogenase (MDH), EC 1.1.1.299, 1.1.1.37
   L-malate + Nicotinamide adenine dinucleotide <-> proton + Nicotinamide adenine dinucleotide - reduced + Oxaloacetate  (cytosol)
   Genes: 546342.4.222_38.peg or 546342.4.2800_38.peg

10. phosphoenolpyruvate carboxykinase (PPCK), EC 4.1.1.49
   ATP + Oxaloacetate -> ADP + Carbon dioxide + Phosphoenolpyruvate  (cytosol)
   Genes: 546342.4.1856_20.peg

11. succinate dehyrdogenase (SUCD4), EC 1.3.99.1
   Flavin adenine dinucleotide reduced + Ubiquinone-8 <-> Flavin adenine dinucleotide oxidized + Ubiquinol-8  (cytosol)
   Genes: (SAA6008_RS05830 and SAA6008_RS05825) or SAA6008_RS05820

12. fumarate reductase (FRD7), EC 1.3.99.1
   Fumarate + Ubiquinol-8 -> Ubiquinone-8 + Succinate  (cytosol)

13. succinate dehydrogenase (SUCD1), EC 1.3.5.2
   Flavin adenine dinucleotide oxidized + Succinate <-> Flavin adenine dinucleotide reduced + Fumarate  (cytosol)
   Genes: SAA6008_RS05830 and SAA6008_RS05820 and SAA6008_RS05825

14. Fumarase (FUM), EC 4.2.1.2
   Fumarate + Water <-> L-malate  (cytosol)
   Genes: 546342.4.1900_36.peg

15. (S)-Malate:FAD oxidoreductase, irreversible (MALFADOi)
   Flavin adenine dinucleotide oxidized + L-malate -> Flavin adenine dinucleotide reduced + Oxaloacetate  (cytosol)
   Genes: SAA6008_RS14535 or SAA6008_RS13115

16. Malate dehydrogenase (ubiquinone 8 as acceptor) (MDH2), EC 1.1.5.4
   L-malate + Ubiquinone-8 -> Oxaloacetate + Ubiquinol-8  (cytosol)
   Genes: 546342.4.2528_40.peg

17. Malate dehydrogenase (menaquinone 8 as acceptor) (MDH3), EC 1.1.5.4
   L-malate + Menaquinone 8 -> Menaquinol 8 + Oxaloacetate  (cytosol)
   Genes: 546342.4.2528_40.peg

18. succinate dehydrogenase (irreversible) (SUCDi), EC 1.3.5.2
   Ubiquinone-8 + Succinate -> Fumarate + Ubiquinol-8  (cytosol)
   Genes: 546342.4.1164_32.peg or 546342.4.1165_27.peg or 546342.4.1166_28.peg

19. succinate dehydrogenase (irreversible) (menaquinone8) (SUCDimq)
   Menaquinone 8 + Succinate -> Fumarate + Menaquinol 8  (cytosol)
   Genes: 546342.4.1164_32.peg or 546342.4.1165_27.peg or 546342.4.1166_28.peg

20. succinyl-CoA synthetase (ADP-forming) (SUCOAS), EC 6.2.1.5
   ATP + Coenzyme A + Succinate <-> ADP + hydrogenphosphate + Succinyl-CoA  (cytosol)
   Genes: 546342.4.1267_21.peg or 546342.4.1268_20.peg

21. succinyl-CoA:enzyme N6-(dihydrolipoyl)lysine S-succinyltransferase, irreversible (r0556ci)
   dihydrolipoamide + Succinyl-CoA -> S-Succinyldihydrolipoamide + Coenzyme A  (cytosol)
   Genes: 546342.4.1455_12.peg or 546342.4.1456_11.peg

Genes: 546342.4.1455_12.peg, 546342.4.1456_11.peg, SAA6008_RS06955, 546342.4.1900_36.peg, 546342.4.1751_7.peg, SAA6008_RS14535, SAA6008_RS13115, 546342.4.222_38.peg, 546342.4.2800_38.peg, 546342.4.2528_40.peg, 546342.4.1752.peg, 546342.4.1313_14.peg, 546342.4.1856_20.peg, SAA6008_RS05830, SAA6008_RS05820, SAA6008_RS05825, 546342.4.1164_32.peg, 546342.4.1165_27.peg, 546342.4.1166_28.peg, 546342.4.1267_21.peg, 546342.4.1268_20.peg